# Cardiolipin Biosynthesis CL(18:3(9Z,12Z,15Z)/20:0/20:1(11Z)/20:4(5Z,8Z,11Z,14Z)) (SMP0099870, PW100893)

Organism: Drosophila melanogaster
Category: Metabolic

## Description
Cardiolipin (CL) is an important component of the inner mitochondrial membrane where it constitutes about 20% of the total lipid composition. It is essential for the optimal function of numerous enzymes that are involved in mitochondrial energy metabolism (Wikipedia). Cardiolipin biosynthesis occurs mainly in the mitochondria, but there also exists an alternative synthesis route for CDP-diacylglycerol that takes place in the endoplasmic reticulum. This second route may supplement this pathway. All membrane-localized enzymes are coloured dark green in the image. First, dihydroxyacetone phosphate (or glycerone phosphate) from glycolysis is used by the cytosolic enzyme glycerol-3-phosphate dehydrogenase [NAD(+)] to synthesize sn-glycerol 3-phosphate. Second, the mitochondrial outer membrane enzyme glycerol-3-phosphate acyltransferase esterifies an acyl-group to the sn-1 position of sn-glycerol 3-phosphate to form 1-acyl-sn-glycerol 3-phosphate (lysophosphatidic acid or LPA). Third, the enzyme 1-acyl-sn-glycerol-3-phosphate acyltransferase converts LPA into phosphatidic acid (PA or 1,2-diacyl-sn-glycerol 3-phosphate) by esterifying an acyl-group to the sn-2 position of the glycerol backbone. PA is then transferred to the inner mitochondrial membrane to continue cardiolipin synthesis. Fourth, magnesium-dependent phosphatidate cytidylyltransferase catalyzes the conversion of PA into CDP-diacylglycerol. Fifth, CDP-diacylglycerol--glycerol-3-phosphate 3-phosphatidyltransferase synthesizes phosphatidylglycerophosphate (PGP). Sixth, phosphatidylglycerophosphatase and protein-tyrosine phosphatase dephosphorylates PGP to form phosphatidylglycerol (PG). Last, cardiolipin synthase catalyzes the synthesis of cardiolipin by transferring a phosphatidyl group from a second CDP-diacylglycerol to PG. It requires a divalent metal cation cofactor.

## Proteins
Phosphatidate cytidylyltransferase (CdsA-RA, B6IDT4); BcDNA.GH07066 (mino, Q9Y137); 1-acyl-sn-glycerol-3-phosphate acyltransferase (Agpat1, Q9VYJ4); Glycerol-3-phosphate dehydrogenase [NAD(+)], cytoplasmic (Gpdh, Q9VML0); CDP-diacylglycerol--glycerol-3-phosphate 3-phosphatidyltransferase (PL D, Q9VE36); Phosphatidylglycerophosphatase and protein-tyrosine phosphatase 1 (PTPMT1, Q9VCI6); Probable cardiolipin synthase (CMP-forming) (CLS, Q9VBN4)

## Metabolites
CDP-DG(18:3(9Z,12Z,15Z)/20:0); CDP-DG(20:1(11Z)/20:4(5Z,8Z,11Z,14Z)); CL(18:3(9Z,12Z,15Z)/20:0/20:1(11Z)/20:4(5Z,8Z,11Z,14Z)); Coenzyme A; Cytidine monophosphate; Cytidine triphosphate; Dihydroxyacetone phosphate; Eicosanoyl-CoA; Glycerol 3-phosphate; Hydrogen Ion; LPA(18:3(9Z,12Z,15Z)/0:0); NAD; NADH; PA(18:3(9Z,12Z,15Z)/20:0); PG(18:3(9Z,12Z,15Z)/20:0); PGP(18:3(9Z,12Z,15Z)/20:0); Phosphate; Pyrophosphate; Water; alpha-Linolenoyl-CoA

## Steps
1. NADH + Dihydroxyacetone phosphate + Hydrogen Ion => NAD + Glycerol 3-phosphate; catalyst: Glycerol-3-phosphate dehydrogenase [NAD(+)], cytoplasmic (Gpdh)
2. alpha-Linolenoyl-CoA + Glycerol 3-phosphate => Coenzyme A + LPA(18:3(9Z,12Z,15Z)/0:0); catalyst: BcDNA.GH07066 (mino)
3. Eicosanoyl-CoA + LPA(18:3(9Z,12Z,15Z)/0:0) => Coenzyme A + PA(18:3(9Z,12Z,15Z)/20:0); catalyst: 1-acyl-sn-glycerol-3-phosphate acyltransferase (Agpat1)
4. Transport: PA(18:3(9Z,12Z,15Z)/20:0) [Mitochondrial Outer Membrane] => PA(18:3(9Z,12Z,15Z)/20:0) [Mitochondrial Inner Membrane]
5. PA(18:3(9Z,12Z,15Z)/20:0) + Cytidine triphosphate => CDP-DG(18:3(9Z,12Z,15Z)/20:0) + Pyrophosphate; catalyst: Phosphatidate cytidylyltransferase (CdsA-RA); EC 2.7.7.41
6. CDP-DG(18:3(9Z,12Z,15Z)/20:0) + Glycerol 3-phosphate => Cytidine monophosphate + PGP(18:3(9Z,12Z,15Z)/20:0); catalyst: CDP-diacylglycerol--glycerol-3-phosphate 3-phosphatidyltransferase (PL D); EC 2.7.8.5
7. Water + PGP(18:3(9Z,12Z,15Z)/20:0) => PG(18:3(9Z,12Z,15Z)/20:0) + Phosphate; catalyst: Phosphatidylglycerophosphatase and protein-tyrosine phosphatase 1 (PTPMT1)
8. PG(18:3(9Z,12Z,15Z)/20:0) + CDP-DG(20:1(11Z)/20:4(5Z,8Z,11Z,14Z)) => Cytidine monophosphate + CL(18:3(9Z,12Z,15Z)/20:0/20:1(11Z)/20:4(5Z,8Z,11Z,14Z)); catalyst: Probable cardiolipin synthase (CMP-forming) (CLS)

## Linked pathways
Glycolysis via Dihydroxyacetone phosphate